E. coli iJR904 (bioasp/meneco-pp): Alternate Carbon Metabolism
Organism: an organism or community that the file does not name
113 reactions.
The model file names no subsystems; reactions are grouped by the subsystem or pathway that their identifiers have in BiGG, VMH, KEGG or MetaCyc, so a group may be only a fragment of its pathway.

reaction | equation | compartment | EC | gene rule | PMID
2DGULRx: 2-dehydro-L-gulonate reductase (NADH) | 2-Dehydro-L-gulonate + H+ + NADH => idon-L + NAD+ | cytosol | - | - | -
IDOND: L-idonate 5-dehydrogenase | 5-Dehydro-D-gluconate + H+ + NADH <=> idon-L + NAD+ | cytosol | 1.1.1.264, 1.1.1.366 | - | -
2DGULRy: 2-dehydro-L-gulonate reductase (NADPH) | 2-Dehydro-L-gulonate + H+ + NADPH => NADP+ + idon-L | cytosol | - | - | -
AAMYLpp: Alpha-amylase (periplasm) | 1,4-alpha-D-glucan => Maltohexaose | periplasm | - | - | -
AB6PGH: Arbutin 6-phosphate glucohydrolase | Arbutin 6-phosphate + H2O => D-Glucose 6-phosphate + Hydroquinone | cytosol | 3.2.1.86 | - | -
PGMT: Phosphoglucomutase | D-Glucose 1-phosphate <=> D-Glucose 6-phosphate | cytosol | 5.4.2.2, 5.4.2.5, 5.4.2.8 | - | -
TRE6PS: Alpha,alpha-trehalose-phosphate synthase (UDP-forming) | D-Glucose 6-phosphate + UDPglucose => Alpha,alpha'-Trehalose 6-phosphate + H+ + UDP C9H11N2O12P2 | cytosol | 2.4.1.15 | - | -
TRE6PH: Trehalose-6-phosphate hydrolase | H2O + Alpha,alpha'-Trehalose 6-phosphate => D-Glucose 6-phosphate + glc-D | cytosol | 3.2.1.122, 3.2.1.93 | - | -
XYLI2: Xylose isomerase | glc-D <=> D-Fructose | cytosol | 5.3.1.5 | - | -
ACACCT: Acetyl-CoA:acetoacetyl-CoA transferase | Acetoacetate + Acetyl-CoA => Acetate + Acetoacetyl-CoA | cytosol | 2.8.3.8, 2.8.3.9 | - | -
ACM6PH: N-acetylmuramate 6-phosphate hydrolase | N-acetylmuramate 6-phosphate + H2O => lac-D + N-Acetyl-D-glucosamine 6-phosphate | cytosol | 4.2.1.126 | - | -
ACNML: N-Acetylneuraminate lyase | N-Acetylneuraminate => Pyruvate + N-Acetyl-D-mannosamine | cytosol | 4.1.3.3 | - | -
ADNUC: Adenosine hydrolase | Adenosine + H2O => rib-D + Adenine | cytosol | 3.2.2.1, 3.2.2.7, 3.2.2.8 | - | -
RBK: Ribokinase | ATP C10H12N5O13P3 + rib-D => ADP C10H12N5O10P2 + H+ + Alpha-D-Ribose 5-phosphate | cytosol | 2.7.1.15 | - | -
R5PP: Ribose 5-phosphate phosphatase | H2O + Alpha-D-Ribose 5-phosphate => rib-D + Phosphate | cytosol | - | - | -
ALCD19: Alcohol dehydrogenase (glycerol) | D-Glyceraldehyde + H+ + NADH <=> NAD+ + Glycerol | cytosol | 1.1.1.21, 1.1.1.72 | - | -
GLYCDx: Glycerol dehydrogenase | Glycerol + NAD+ => H+ + Dihydroxyacetone + NADH | cytosol | 1.1.1.6 | - | -
DHAPT: Dihydroxyacetone phosphotransferase | Dihydroxyacetone + Phosphoenolpyruvate => Pyruvate + Dihydroxyacetone phosphate | cytosol | 2.7.1.121 | - | -
RMPA: Rhamnulose-1-phosphate aldolase | L-Rhamnulose 1-phosphate <=> lald-L + Dihydroxyacetone phosphate | cytosol | 4.1.2.19 | - | -
TGBPA: Tagatose-bisphosphate aldolase | tagdp-D <=> Glyceraldehyde 3-phosphate + Dihydroxyacetone phosphate | cytosol | 4.1.2.40 | - | -
LCADi: Lactaldehyde dehydrogenase | H2O + lald-L + NAD+ => 2 H+ + lac-L + NADH | cytosol | 1.2.1.22 | - | -
ALDD3y: Aldehyde dehydrogenase (propanal, NADP) | H2O + NADP+ + Propanal => 2 H+ + NADPH + Propionate (n-C3:0) | cytosol | - | - | -
ACCOAL: Acetate-CoA ligase (ADP-forming) | ATP C10H12N5O13P3 + CoA + Propionate (n-C3:0) => ADP C10H12N5O10P2 + Propanoyl-CoA + Phosphate | cytosol | 6.2.1.13 | - | -
MCITS: 2-methylcitrate synthase | H2O + Oxaloacetate + Propanoyl-CoA => H+ + 2-Methylcitrate + CoA | cytosol | 2.3.3.5 | - | -
PPCSCT: Propanoyl-CoA: succinate CoA-transferase | Propanoyl-CoA + Succinate => Succinyl-CoA + Propionate (n-C3:0) | cytosol | 2.8.3.1 | - | -
PPAKr: Propionate kinase | ADP C10H12N5O10P2 + Propanoyl phosphate <=> ATP C10H12N5O13P3 + Propionate (n-C3:0) | cytosol | 2.7.2.15 | - | -
MMM2: Methylmalonyl-CoA mutase | Succinyl-CoA => (R)-Methylmalonyl-CoA | cytosol | 5.4.99.2 | - | -
PTA2: Phosphate acetyltransferase | Phosphate + Propanoyl-CoA => Propanoyl phosphate + CoA | cytosol | 2.3.1.222, 2.3.1.8 | - | -
ALLK: Allose kinase | all-D + ATP C10H12N5O13P3 => ADP C10H12N5O10P2 + H+ + D-Allose 6-phosphate | cytosol | 2.7.1.55 | - | -
ALLPI: Allose 6-phosphate isomerase | D-Allose 6-phosphate <=> Allulose 6-phosphate | cytosol | 5.3.1.6 | - | -
ALTRH: Altronate hydrolase | D-Altronate => 2-Dehydro-3-deoxy-D-gluconate + H2O | cytosol | 4.2.1.7 | - | -
ARAI: L-arabinose isomerase | arab-L <=> rbl-L | cytosol | 5.3.1.4, 5.3.1.5 | - | -
RBK_L1: L-ribulokinase (L-ribulose) | ATP C10H12N5O13P3 + rbl-L => ADP C10H12N5O10P2 + H+ + ru5p-L | cytosol | 2.7.1.16 | - | -
RBP4E: L-ribulose-phosphate 4-epimerase | ru5p-L <=> xu5p-D | cytosol | 5.1.3.4 | - | -
BUTCT: Acetyl-CoA:butyrate-CoA transferase | Acetyl-CoA + Butyrate (n-C4:0) => Acetate + Butanoyl-CoA | cytosol | 2.8.3.8 | - | -
CYTDH: Cytidine hydrolase | Cytidine + H2O => Cytosine + rib-D | cytosol | 3.2.2.3, 3.2.2.8 | - | -
DHCIND: 2,3-dihydroxycinnamate dehydrogenase | Cis-3-(3-carboxyethenyl)-3,5-cyclohexadiene-1,2-diol + NAD+ => H+ + 2,3-dihydroxicinnamic acid + NADH | cytosol | 1.3.1.87 | - | -
DHCINDO: 2,3-dihydroxycinnamate 1,2-dioxygenase | 2,3-dihydroxicinnamic acid + O2 => H+ + 2-hydroxy-6-ketononatrienedioate | cytosol | 1.13.11.16 | - | -
HKNTDH: 2-hydroxy-6-ketononotrienedioate hydrolase | H2O + 2-hydroxy-6-ketononatrienedioate => H+ + 2-Oxopent-4-enoate + Fumarate | cytosol | 3.7.1.14 | - | -
OP4ENH: 2-oxopent-4-enoate hydratase | H2O + 2-Oxopent-4-enoate => 4-Hydroxy-2-oxopentanoate | cytosol | 4.2.1.80 | - | -
HOPNTAL: 4-hydroxy-2-oxopentanoate aldolase | 4-Hydroxy-2-oxopentanoate => Pyruvate + Acetaldehyde | cytosol | 4.1.2, 4.1.2.n4, 4.1.3.39 | - | -
ALDD2x: Aldehyde dehydrogenase (acetaldehyde, NAD) | Acetaldehyde + H2O + NAD+ => Acetate + 2 H+ + NADH | cytosol | 1.2.1.3, 1.2.1.5 | - | -
ALDD2y: Aldehyde dehydrogenase (acetaldehyde, NADP) | Acetaldehyde + H2O + NADP+ => Acetate + 2 H+ + NADPH | cytosol | 1.2.1.-, 1.2.1.4, 1.2.1.5 | - | -
DKGLCNR2y: 2,5-diketo-D-gluconate reductase (NADPH) | 2,5-diketo-D-gluconate + H+ + NADPH => 5-Dehydro-D-gluconate + NADP+ | cytosol | 1.1.1, 1.1.1.215 | - | -
DOGULNR: 2,3 dioxo-L-gulonate reductase | 2,3-Dioxo-L-gulonate + H+ + NADH => 3-Dehydro-L-gulonate + NAD+ | cytosol | 1.1.1.130 | - | -
3KGK: 3-keto-L-gulonate kinase | 3-Dehydro-L-gulonate + ATP C10H12N5O13P3 => ADP C10H12N5O10P2 + H+ + 3-keto-L-gulonate-6-phosphate | cytosol | 2.7.1.53 | - | -
KG6PDC: 3-keto-L-gulonate 6-phosphate decarboxylase | 3-keto-L-gulonate-6-phosphate + H+ => CO2 + xu5p-L | cytosol | 4.1.1.85 | - | -
X5PL3E: L-xylulose 5-phosphate 3-epimerase | xu5p-L => ru5p-L | cytosol | 5.-.-.-, 5.1.3.22 | - | -
FFSD: Beta-fructofuranosidase | H2O + Sucrose 6-phosphate => D-Glucose 6-phosphate + D-Fructose | cytosol | 3.2.1.26 | - | -
FRULYSE: Fructoselysine 3-epimerase | Psicoselysine <=> Fructoselysine | cytosol | - | - | -
FRULYSK: Fructoselysine Kinase | ATP C10H12N5O13P3 + Fructoselysine => ADP C10H12N5O10P2 + H+ + Fructoselysine Phosphate | cytosol | - | - | -
G2PPpp: Glycerol 2-phosphate phosphatase (periplasmic) | Glycerol 2-phosphate + H2O => Phosphate + Glycerol | periplasm | 3.1.3.19 | - | -
G3PT: Glycerol-3-phosphatase | Glycerol 3-phosphate + H2O => Phosphate + Glycerol | cytosol | 3.1.3.2, 3.1.3.21 | - | -
G6PDA: Glucosamine-6-phosphate deaminase | D-Glucosamine 6-phosphate + H2O => Ammonium + D-Fructose 6-phosphate | cytosol | 3.5.99.6 | - | -
M1PD: Mannitol-1-phosphate 5-dehydrogenase | D-Mannitol 1-phosphate + NAD+ <=> H+ + D-Fructose 6-phosphate + NADH | cytosol | 1.1.1.17 | - | -
MAN6PI: Mannose-6-phosphate isomerase | D-Mannose 6-phosphate <=> D-Fructose 6-phosphate | cytosol | 5.3.1.8 | - | -
SBTPD: Sorbitol-6-phosphate dehydrogenase | NAD+ + D-Sorbitol 6-phosphate <=> H+ + D-Fructose 6-phosphate + NADH | cytosol | 1.1.1.140 | - | -
GALCTD: Galactarate dehydratase | galct-D => H2O + 5-Dehydro-4-deoxy-D-glucarate | cytosol | 4.2.1.42 | - | -
GLCRAL: 5-dehydro-4-deoxyglucarate aldolase | 5-Dehydro-4-deoxy-D-glucarate => Pyruvate + 2-Hydroxy-3-oxopropanoate | cytosol | 4.1.2.20 | - | -
HPYRI: Hydroxypyruvate isomerase | Hydroxypyruvate <=> 2-Hydroxy-3-oxopropanoate | cytosol | 5.3.1.22 | - | -
GALCTLO: L-galactonate oxidoreductase | galctn-L + NAD+ => H+ + D-Tagaturonate + NADH | cytosol | 1.1.1. | - | -
GUI2: Glucuronate isomerase (D-galacturonate) | D-Galacturonate <=> D-Tagaturonate | cytosol | 5.3.1.12 | - | -
TAGURr: Tagaturonate reductase | D-Altronate + NAD+ <=> H+ + D-Tagaturonate + NADH | cytosol | 1.1.1.58 | - | -
GALCTND: Galactonate dehydratase | galctn-D => 2-Dehydro-3-deoxy-D-galactonate + H2O | cytosol | 4.2.1.140, 4.2.1.6 | - | -
DDGALK: 2-dehydro-3-deoxygalactonokinase | 2-Dehydro-3-deoxy-D-galactonate + ATP C10H12N5O13P3 => ADP C10H12N5O10P2 + H+ + 2-Dehydro-3-deoxy-D-galactonate 6-phosphate | cytosol | 2.7.1.178, 2.7.1.58 | - | -
GALM2pp: Aldose-1-epimerase | gal-bD => D-Galactose | periplasm | 5.1.3.3 | - | -
GALS3: A-galactosidase (melibiose) | H2O + Melibiose C12H22O11 => D-Galactose + glc-D | cytosol | 3.2.1.22 | - | -
GALKr: Galactokinase | ATP C10H12N5O13P3 + D-Galactose <=> ADP C10H12N5O10P2 + H+ + Alpha-D-Galactose 1-phosphate | cytosol | 2.7.1.6 | - | -
UGLT: UDPglucose--hexose-1-phosphate uridylyltransferase | Alpha-D-Galactose 1-phosphate + UDPglucose <=> D-Glucose 1-phosphate + UDPgalactose | cytosol | 2.7.7.12 | - | -
MLTP1: Maltodextrin phosphorylase (maltopentaose) | Maltopentaose + Phosphate <=> D-Glucose 1-phosphate + Maltotetraose | cytosol | 2.4.1.1 | - | -
MLTP2: Maltodextrin phosphorylase (maltohexaose) | Maltohexaose + Phosphate <=> D-Glucose 1-phosphate + Maltopentaose | cytosol | 2.4.1.1 | - | -
MLTP3: Maltodextrin phosphorylase (maltoheptaose) | Maltoheptaose + Phosphate <=> Maltohexaose + D-Glucose 1-phosphate | cytosol | 2.4.1.1 | - | -
AMALT4: Amylomaltase (maltohexaose) | Maltose C12H22O11 + Maltohexaose => glc-D + Maltoheptaose | cytosol | 2.4.1.25 | - | -
MLTG5: Maltodextrin glucosidase (maltoheptaose) | H2O + Maltoheptaose => Maltohexaose + glc-D | cytosol | 3.2.1.20 | - | -
MLTG3: Maltodextrin glucosidase (maltopentaose) | H2O + Maltopentaose => Maltotetraose + glc-D | cytosol | 3.2.1.20, 3.2.1.74 | - | -
GGGABADr: Gamma-glutamyl-gamma aminobutyric acid dehydrogenase | Gamma-glutamyl-gamma-butyraldehyde + H2O + NADP+ <=> 2 H+ + NADPH + Gamma-glutamyl-gamma aminobutyric acid | cytosol | 1.2.1.- | - | -
GGGABAH: Gamma-glutamyl-gamma-aminobutyric acid hydrolase | Gamma-glutamyl-gamma aminobutyric acid + H2O => glu-L + 4-Aminobutanoate | cytosol | 3.5.1.94 | - | -
GGPTRCS: Gamma glutamyl putrescine synthase | ATP C10H12N5O13P3 + glu-L + Putrescine => ADP C10H12N5O10P2 + H+ + Gamma-glutamyl-putrescine + Phosphate | cytosol | 6.3.1.11 | - | -
GLCRD: Glucarate dehydratase | D-Glucarate => H2O + 5-Dehydro-4-deoxy-D-glucarate | cytosol | 4.2.1.40 | - | -
GLTPD: Galactitol-1-phosphate dehydrogenase | Galactitol 1-phosphate + NAD+ <=> H+ + tag6p-D + NADH | cytosol | 1.1.1.251, 1.1.1. | - | -
PFK_2: Phosphofructokinase | ATP C10H12N5O13P3 + tag6p-D => tagdp-D + ADP C10H12N5O10P2 + H+ | cytosol | 2.7.1.11, 2.7.1.144, 2.7.1.56 | - | -
GNK: Gluconokinase | ATP C10H12N5O13P3 + D-Gluconate => ADP C10H12N5O10P2 + H+ + 6-Phospho-D-gluconate | cytosol | 2.7.1.12 | - | -
GUI1: Glucuronate isomerase (D-glucuronate) | D-Glucuronate <=> D-Fructuronate | cytosol | 5.3.1.12 | - | -
MANAO: Mannonate oxidoreductase | D-Mannonate + NAD+ <=> H+ + D-Fructuronate + NADH | cytosol | 1.1.1.57 | - | -
HPYRRx: Hydroxypyruvate reductase (NADH) | H+ + Hydroxypyruvate + NADH => NAD+ + (R)-Glycerate | cytosol | 1.1.1.26, 1.1.1.29, 1.1.1.81 | - | -
HPYRRy: Hydroxypyruvate reductase (NADPH) | H+ + Hydroxypyruvate + NADPH => NADP+ + (R)-Glycerate | cytosol | 1.1.1, 1.1.1.79, 1.1.1.81 | - | -
HXCT: Acetyl-CoA:hexanoate-CoA transferase | Acetyl-CoA + Hexanoate (n-C6:0) => Acetate + Hexanoyl-CoA (n-C6:0CoA) | cytosol | 2.8.3.8 | - | -
LYXI: Lyxose isomerase | lyx-L => xylu-L | cytosol | 5.3.1.- | - | -
XYLK2: L-xylulokinase | ATP C10H12N5O13P3 + xylu-L => ADP C10H12N5O10P2 + H+ + xu5p-L | cytosol | 2.7.1.53 | - | -
MALDDH: Malate decarboxylating oxidoreductase (decarboxylating) | mal-D + NAD+ => Pyruvate + CO2 + NADH | cytosol | 1.1.1.83 | - | -
MANPGH: 2-O-alpha-mannosyl-6-phosphate-D-glycerate hydrolase | H2O + 2(alpha-D-Mannosyl-6-phosphate)-D-glycerate => D-Mannose 6-phosphate + (R)-Glycerate | cytosol | 3.2.1.170 | - | -
MN6PP: Mannose 6-phosphate phosphatase | H2O + D-Mannose 6-phosphate => Phosphate + D-Mannose | cytosol | - | - | -
HEX4: Hexokinase (D-mannose:ATP) | ATP C10H12N5O13P3 + D-Mannose => ADP C10H12N5O10P2 + H+ + D-Mannose 6-phosphate | cytosol | 2.7.1.1, 2.7.1.7 | - | -
MLTG1: Maltodextrin glucosidase (maltotriose) | H2O + Maltotriose C18H32O16 => glc-D + Maltose C12H22O11 | cytosol | 3.2.1.20 | - | -
AMALT1: Amylomaltase (maltotriose) | Maltose C12H22O11 + Maltotriose C18H32O16 => Maltotetraose + glc-D | cytosol | 2.4.1.25 | - | -
MALTATr: Maltose O-acetyltransferase | Acetyl-CoA + Maltose C12H22O11 <=> Acetyl-maltose + CoA | cytosol | 2.3.1.79 | - | -
MMCD: Methylmalonyl-CoA decarboxylase | H+ + (S)-Methylmalonyl-CoA => CO2 + Propanoyl-CoA | cytosol | 4.1.1.41, 4.1.1.9 | - | -
PGLYCP: Phosphoglycolate phosphatase | 2-Phosphoglycolate + H2O => Phosphate + Glycolate C2H3O3 | cytosol | 3.1.3.18 | - | -
GLYCTO2: Glycolate oxidase | Glycolate C2H3O3 + Ubiquinone-8 => Glyoxylate + Ubiquinol-8 | cytosol | - | - | -
GLYCTO3: Glycolate oxidase | Glycolate C2H3O3 + Menaquinone 8 => Menaquinol 8 + Glyoxylate | cytosol | - | - | -
GLYCTO4: Glycolate oxidase | 2-Demethylmenaquinone 8 + Glycolate C2H3O3 => 2-Demethylmenaquinol 8 + Glyoxylate | cytosol | - | - | -
PHYTSpp: Phytase (periplasm) | 6 H2O + Myo-Inositol hexakisphosphate => 6 Phosphate + Myo-Inositol | periplasm | - | - | -
PPM2: Phosphopentomutase 2 (deoxyribose) | 2-Deoxy-D-ribose 1-phosphate <=> 2-Deoxy-D-ribose 5-phosphate | cytosol | 5.4.2.7 | - | -
PPPNDO: Phenylpropanoate Dioxygenase | H+ + NADH + O2 + Phenylpropanoate => Cis-3-(3-carboxyethyl)-3,5-cyclohexadiene-1,2-diol + NAD+ | cytosol | 1.14.12.19 | - | -
DHPPD: 2,3-dihydroxyphenylpropionate dehydrogenase | Cis-3-(3-carboxyethyl)-3,5-cyclohexadiene-1,2-diol + NAD+ => H+ + 3-(2,3-Dihydroxyphenyl)propanoate + NADH | cytosol | 1.3.1.87 | - | -
HPPPNDO: 2,3-dihydroxypheylpropionate 1,2-dioxygenase | 3-(2,3-Dihydroxyphenyl)propanoate + O2 => 2-Hydroxy-6-oxonona-2,4-diene-1,9-dioate + H+ | cytosol | 1.13.11.16 | - | -
TARTD: L(+)-tartrate dehydratase | tartr-L => H2O + Oxaloacetate | cytosol | 4.2.1.32 | - | -
UACGALPpp: UDP-N-acetyl-D-galactosamine pyrophosphohydrolase (periplasm) | H2O + UDP-N-acetyl-D-galactosamine => UMP C9H11N2O9P + N-Acetyl-D-galactosamine 1-phosphate + 2 H+ | periplasm | 3.6.1.45 | - | -
UACGAMPpp: UDP-N-acetyl-D-glucosamine pyrophosphohydrolase (periplasm) | H2O + UDP-N-acetyl-D-glucosamine => UMP C9H11N2O9P + N-Acetyl-D-glucosamine 1-phosphate + 2 H+ | periplasm | 3.6.1.45 | - | -
UDPGALPpp: UDPgalactose pyrophosphohydrolase | H2O + UDPgalactose => UMP C9H11N2O9P + Alpha-D-Galactose 1-phosphate + 2 H+ | periplasm | 3.6.1.45 | - | -
UDPGPpp: UDPglucose pyrophosphohydrolase | H2O + UDPglucose => UMP C9H11N2O9P + D-Glucose 1-phosphate + 2 H+ | periplasm | 3.6.1.45, 3.6.1.8, 3.6.1.9 | - | -
UGLCURPpp: UDP-D-glucuronate pyrophosphohydrolase (periplasm) | H2O + UDP-D-glucuronate => UMP C9H11N2O9P + D-Glucuronate 1-phosphate + 2 H+ | periplasm | - | - | -
URIH: Uridine hydrolase | H2O + Uridine => rib-D + Uracil | cytosol | 3.2.2.3 | - | -